Organism: Saccharomyces cerevisiae
Category: Metabolic

Summary
The biosynthesis of cardiolipin (CL) begins in the endoplasmic reticulum. Glycerone phosphate interacts with an NADPH resulting in the release of NADP and glycerol 3-phosphate. Glycerol 3-phosphate reacts with glycerol-3-phosphate O-acyltransferase resulting in the release of 1-acyl-sn-glycerol 3-phosphate (lysophosphatidic acid or LysoPA). The resulting compound reacts with an acyl-CoA via lysophosphatidate acyltransferase, resulting in the release of a phosphatidic acid (PA or 1,2-diacyl-sn-glycerol 3-phosphate). Phosphatidic acid is transported to the mitochondrial outer membrane. Once in, it gets transported into the mitochondrial inner membrane. The phosphatidic acid reacts with cytidine triphosphate through a phosphatidate cytidyltransferase resulting in the release of a CDP-diacylglycerol (CDP-DG). The resulting compound reacts with a glycerol 3-phosphate through a CDP-diacylglycerol-glycerol-3-phosphate 3-phosphatidyltransferase resulting in the release of cytidine monophosphate and phosphatidylglycerophosphate (PGP). PGP reacts with phosphatidylglycerophosphatase GEP4 resulting in the release of phosphatidylglycerol (PG). PG reacts with a CDP-DG through a cardiolipin synthase resulting in the release of CL and cytidine monophosphate. Cardiolipin remodelling begins with the removal of an acyl chain to form 1-monolysocardiolipin (1-MLCL) via the lipase Cld1p. This is followed by the enzyme Taz1p transferring an acyl chain from a phospholipid (e.g. phosphatidylcholine) to reform cardiolipin.

Proteins
Glycerol-3-phosphate O-acyltransferase 2 (GPT2, P36148); Glycerol-3-phosphate O-acyltransferase 1 (SCT1, P32784); acyl-CoA:lyso-phospholipid acyltransferase (ALE1, Q08548); Probable 1-acyl-sn-glycerol-3-phosphate acyltransferase (SLC1, P33333); Lipase 4 (TGL4, P36165); Lysophosphatidic acid:oleoyl-CoA acyltransferase 1 (LOA1, Q06508); Lipase 5 (TGL5, Q12043); CDP-diacylglycerol--glycerol-3-phosphate 3-phosphatidyltransferase (PGS1, P25578); Phosphatidate cytidylyltransferase, mitochondrial (TAM41, P53230); Phosphatidylglycerophosphatase GEP4, mitochondrial (GEP4, P38812); Protein UPS1, mitochondrial (UPS1, Q05776); Mitochondrial distribution and morphology protein 34 (MDM34, P53083); Phosphatidate cytidylyltransferase (CDS1, P38221); Mitochondrial distribution and morphology protein 35 (MDM35, O60200); Maintenance of mitochondrial morphology protein 1 (MMM1, P41800); Mitochondrial distribution and morphology protein 10 (MDM10, P18409); Mitochondrial distribution and morphology protein 12 (MDM12, Q92328); Cardiolipin synthase (CMP-forming) (CRD1, Q07560); lipase Cldp1 (CENPK1137D_3078, N1P9W4); transacylase Taz1p (CENPK1137D_1833, N1NWI7)

Metabolites
(2E)-Hexadecenoyl-CoA; 1-MLCL(0:0/16:0/16:0/16:0); 1-palmitoylglycerol 3-phosphate; 2-MLCL(16:0/16:0/16:0/0:0); CDP-DG(15:1(11Z)/15:1(9Z)); CDP-DG(20:0/20:1(11Z)); CL(15:1(11Z)/15:1(9Z)/20:0/20:1(11Z)); Coenzyme A; Cytidine monophosphate; Cytidine triphosphate; Glycerol 3-phosphate; Glycerone phosphate; Hydrogen Ion; NADP; NADPH; PA(15:1(11Z)/15:1(9Z)); PG(15:1(11Z)/15:1(9Z)); PGP(15:1(11Z)/15:1(9Z)); Palmityl-CoA; Phosphate; Pyrophosphate; Water

Steps
1. Hydrogen Ion + Glycerone phosphate + NADPH => NADP + Glycerol 3-phosphate
2. (2E)-Hexadecenoyl-CoA + Glycerol 3-phosphate => Coenzyme A + 1-palmitoylglycerol 3-phosphate; catalyst: Glycerol-3-phosphate O-acyltransferase (GPT2, SCT1)
3. Palmityl-CoA + 1-palmitoylglycerol 3-phosphate => Coenzyme A + PA(15:1(11Z)/15:1(9Z)); catalyst: oleoyl-CoA: lysophosphatidate acyltransferase (LOA1, ALE1, TGL4, SLC1, TGL5)
4. Transport: PA(15:1(11Z)/15:1(9Z)) [Endoplasmic Reticulum] => PA(15:1(11Z)/15:1(9Z)) [Mitochondrial Outer Membrane]; transporter: ERMES COMPLEX (MMM1, MDM12, MDM10, MDM34)
5. Transport: PA(15:1(11Z)/15:1(9Z)) [Mitochondrial Outer Membrane] => PA(15:1(11Z)/15:1(9Z)) [Inner Membrane]; transporter: Ups1/Mdm35p heterodimer (UPS1, MDM35)
6. Cytidine triphosphate + PA(15:1(11Z)/15:1(9Z)) + Hydrogen Ion => CDP-DG(15:1(11Z)/15:1(9Z)) + Pyrophosphate; catalyst: Phosphatidate cytidylyltransferase (CDS1, TAM41); EC 2.7.7.41
7. CDP-DG(15:1(11Z)/15:1(9Z)) + Glycerol 3-phosphate => Cytidine monophosphate + Hydrogen Ion + PGP(15:1(11Z)/15:1(9Z)); catalyst: CDP-diacylglycerol--glycerol-3-phosphate 3-phosphatidyltransferase (PGS1); EC 2.7.8.5
8. Water + PGP(15:1(11Z)/15:1(9Z)) => PG(15:1(11Z)/15:1(9Z)) + Phosphate; catalyst: Phosphatidylglycerophosphatase GEP4, mitochondrial (GEP4); EC 3.1.3.27
9. CDP-DG(20:0/20:1(11Z)) + PG(15:1(11Z)/15:1(9Z)) => Cytidine monophosphate + CL(15:1(11Z)/15:1(9Z)/20:0/20:1(11Z)) + Hydrogen Ion; catalyst: Cardiolipin synthase (CMP-forming) (CRD1); EC 2.7.8.41
10. CL(15:1(11Z)/15:1(9Z)/20:0/20:1(11Z)) => CL(15:1(11Z)/15:1(9Z)/20:0/20:1(11Z)) (the change is not specified)
11. CL(15:1(11Z)/15:1(9Z)/20:0/20:1(11Z)) => 1-MLCL(0:0/16:0/16:0/16:0); catalyst: lipase Cldp1 (CENPK1137D_3078)
12. 1-MLCL(0:0/16:0/16:0/16:0) => 2-MLCL(16:0/16:0/16:0/0:0)
13. 2-MLCL(16:0/16:0/16:0/0:0) => 2-MLCL(16:0/16:0/16:0/0:0) (the change is not specified)
14. 2-MLCL(16:0/16:0/16:0/0:0) => CL(15:1(11Z)/15:1(9Z)/20:0/20:1(11Z)); catalyst: transacylase Taz1p (CENPK1137D_1833)

Pathway: Cardiolipin Biosynthesis CL(15:1(11Z)/15:1(9Z)/20:0/20:1(11Z)) (SMP0011150, PW012008)